# Biosynthesis of amino acids - Salinivirga cyanobacteriivorans
KEGG pathway blq01230
Organism: Salinivirga cyanobacteriivorans (Prokaryotes > Bacteria > Bacteroidota > Salinivirga)
Genes are placed on KEGG's reference pathway by orthology. The organism may not use every step.
Class: Pathway map

Lysine biosynthesis, DAP aminotransferase pathway, aspartate => lysine (module M00527, complete in this genome)
Step 1: L-Aspartate => 4-Phospho-L-aspartate. ATP + L-Aspartate <=> ADP + 4-Phospho-L-aspartate (R00480, EC 2.7.2.4). Catalysed by aspartate kinase: lysC_1 (L21SP5_01234), thrA (L21SP5_01555), lysC_2 (L21SP5_02077).
Step 2: 4-Phospho-L-aspartate => L-Aspartate 4-semialdehyde. L-Aspartate 4-semialdehyde + Orthophosphate + NADP+ <=> 4-Phospho-L-aspartate + NADPH + H+ (R02291, EC 1.2.1.11). Catalysed by aspartate-semialdehyde dehydrogenase: asd (L21SP5_01088).
Step 3: L-Aspartate 4-semialdehyde => (2S,4S)-4-Hydroxy-2,3,4,5-tetrahydrodipicolinate. L-Aspartate 4-semialdehyde + Pyruvate <=> (2S,4S)-4-Hydroxy-2,3,4,5-tetrahydrodipicolinate + H2O (R10147, EC 4.3.3.7). Catalysed by 4-hydroxy-tetrahydrodipicolinate synthase: dapA (L21SP5_03941).
Step 4: (2S,4S)-4-Hydroxy-2,3,4,5-tetrahydrodipicolinate => 2,3,4,5-Tetrahydrodipicolinate. 2,3,4,5-Tetrahydrodipicolinate + NAD+ + H2O <=> (2S,4S)-4-Hydroxy-2,3,4,5-tetrahydrodipicolinate + NADH + H+ (R04198, EC 1.17.1.8). Catalysed by 4-hydroxy-tetrahydrodipicolinate reductase: dapB (L21SP5_03488). Alternatively: 2,3,4,5-Tetrahydrodipicolinate + NADP+ + H2O <=> (2S,4S)-4-Hydroxy-2,3,4,5-tetrahydrodipicolinate + NADPH + H+ (R04199, EC 1.17.1.8). Catalysed by 4-hydroxy-tetrahydrodipicolinate reductase: dapB.
Step 5: 2,3,4,5-Tetrahydrodipicolinate => LL-2,6-Diaminoheptanedioate. LL-2,6-Diaminoheptanedioate + 2-Oxoglutarate <=> 2,3,4,5-Tetrahydrodipicolinate + L-Glutamate + H2O (R07613, EC 2.6.1.83). Catalysed by LL-diaminopimelate aminotransferase: dapL (L21SP5_02746).
Step 6: LL-2,6-Diaminoheptanedioate <=> meso-2,6-Diaminoheptanedioate (R02735, EC 5.1.1.7). Catalysed by diaminopimelate epimerase: dapF (L21SP5_03798).
Step 7: meso-2,6-Diaminoheptanedioate => L-Lysine. meso-2,6-Diaminoheptanedioate <=> L-Lysine + CO2 (R00451, EC 4.1.1.20). Catalysed by diaminopimelate decarboxylase: lysA (L21SP5_01233).

Histidine biosynthesis, PRPP => histidine (module M00026, complete in this genome)
Step 1: 5-Phospho-alpha-D-ribose 1-diphosphate => 1-(5-Phospho-D-ribosyl)-ATP. 1-(5-Phospho-D-ribosyl)-ATP + Diphosphate <=> ATP + 5-Phospho-alpha-D-ribose 1-diphosphate (R01071, EC 2.4.2.17). Catalysed by ATP phosphoribosyltransferase: hisG (L21SP5_01740).
Step 2: 1-(5-Phospho-D-ribosyl)-ATP => Phosphoribosyl-AMP. 1-(5-Phospho-D-ribosyl)-ATP + H2O <=> Phosphoribosyl-AMP + Diphosphate (R04035, EC 3.6.1.31). Catalysed by phosphoribosyl-AMP cyclohydrolase / phosphoribosyl-ATP pyrophosphohydrolase: hisE (L21SP5_01747).
Step 3: Phosphoribosyl-AMP => 5-(5-Phospho-D-ribosylaminoformimino)-1-(5-phosphoribosyl)-imidazole-4-carboxamide. Phosphoribosyl-AMP + H2O <=> 5-(5-Phospho-D-ribosylaminoformimino)-1-(5-phosphoribosyl)-imidazole-4-carboxamide (R04037, EC 3.5.4.19). Catalysed by phosphoribosyl-AMP cyclohydrolase / phosphoribosyl-ATP pyrophosphohydrolase: hisE.
Step 4: 5-(5-Phospho-D-ribosylaminoformimino)-1-(5-phosphoribosyl)-imidazole-4-carboxamide <=> N-(5'-Phospho-D-1'-ribulosylformimino)-5-amino-1-(5''-phospho-D-ribosyl)-4-imidazolecarboxamide (R04640, EC 5.3.1.16). Catalysed by phosphoribosylformimino-5-aminoimidazole carboxamide ribotide isomerase: hisA (L21SP5_01745).
Step 5: N-(5'-Phospho-D-1'-ribulosylformimino)-5-amino-1-(5''-phospho-D-ribosyl)-4-imidazolecarboxamide => D-erythro-1-(Imidazol-4-yl)glycerol 3-phosphate. N-(5'-Phospho-D-1'-ribulosylformimino)-5-amino-1-(5''-phospho-D-ribosyl)-4-imidazolecarboxamide + L-Glutamine <=> D-erythro-1-(Imidazol-4-yl)glycerol 3-phosphate + 1-(5'-Phosphoribosyl)-5-amino-4-imidazolecarboxamide + L-Glutamate (R04558, EC 4.3.2.10). Catalysed by imidazole glycerol-phosphate synthase subunit HisF: hisF (L21SP5_01746); imidazole glycerol-phosphate synthase subunit HisH: hisH2 (L21SP5_01744).
Step 6: D-erythro-1-(Imidazol-4-yl)glycerol 3-phosphate => 3-(Imidazol-4-yl)-2-oxopropyl phosphate. D-erythro-1-(Imidazol-4-yl)glycerol 3-phosphate <=> 3-(Imidazol-4-yl)-2-oxopropyl phosphate + H2O (R03457, EC 4.2.1.19). Catalysed by imidazoleglycerol-phosphate dehydratase / histidinol-phosphatase: hisB (L21SP5_01743).
Step 7: 3-(Imidazol-4-yl)-2-oxopropyl phosphate => L-Histidinol phosphate. L-Histidinol phosphate + 2-Oxoglutarate <=> 3-(Imidazol-4-yl)-2-oxopropyl phosphate + L-Glutamate (R03243, EC 2.6.1.9). Catalysed by histidinol-phosphate aminotransferase: hisC (L21SP5_01742).
Step 8: L-Histidinol phosphate => L-Histidinol. L-Histidinol phosphate + H2O <=> L-Histidinol + Orthophosphate (R03013, EC 3.1.3.15). Catalysed by imidazoleglycerol-phosphate dehydratase / histidinol-phosphatase: hisB.
Step 9: L-Histidinol => L-Histidinal. L-Histidinol + NAD+ <=> L-Histidinal + NADH + H+ (R03012, EC 1.1.1.23). Catalysed by histidinol dehydrogenase: hisD (L21SP5_01741).
Step 10: L-Histidinal => L-Histidine. L-Histidinal + H2O + NAD+ <=> L-Histidine + NADH + H+ (R01163, EC 1.1.1.23). Catalysed by histidinol dehydrogenase: hisD.

Tryptophan biosynthesis, chorismate => tryptophan (module M00023, complete in this genome)
Step 1: Chorismate => Anthranilate. Chorismate + Ammonia <=> Anthranilate + Pyruvate + H2O (R00985, EC 4.1.3.27). Catalysed by anthranilate synthase component I: trpE (L21SP5_02732); anthranilate synthase component II: pabA (L21SP5_02733). Alternatively: Chorismate + L-Glutamine <=> Anthranilate + Pyruvate + L-Glutamate (R00986, EC 4.1.3.27). Catalysed by anthranilate synthase component I: trpE; anthranilate synthase component II: pabA.
Step 2: Anthranilate => N-(5-Phospho-D-ribosyl)anthranilate. N-(5-Phospho-D-ribosyl)anthranilate + Diphosphate <=> Anthranilate + 5-Phospho-alpha-D-ribose 1-diphosphate (R01073, EC 2.4.2.18). Catalysed by anthranilate phosphoribosyltransferase: trpD2 (L21SP5_02734).
Step 3: N-(5-Phospho-D-ribosyl)anthranilate <=> 1-(2-Carboxyphenylamino)-1-deoxy-D-ribulose 5-phosphate (R03509, EC 5.3.1.24). Catalysed by phosphoribosylanthranilate isomerase: trpF (L21SP5_02736).
Step 4: 1-(2-Carboxyphenylamino)-1-deoxy-D-ribulose 5-phosphate => Indoleglycerol phosphate. 1-(2-Carboxyphenylamino)-1-deoxy-D-ribulose 5-phosphate <=> Indoleglycerol phosphate + CO2 + H2O (R03508, EC 4.1.1.48). Catalysed by indole-3-glycerol phosphate synthase: trpC (L21SP5_02735).
Step 5: Indoleglycerol phosphate => L-Tryptophan. L-Serine + Indoleglycerol phosphate <=> L-Tryptophan + D-Glyceraldehyde 3-phosphate + H2O (R02722, EC 4.2.1.20). Catalysed by tryptophan synthase alpha chain: trpA (L21SP5_02738); tryptophan synthase beta chain: trpB (L21SP5_02737).

Glycolysis, core module involving three-carbon compounds (module M00002, complete in this genome)
Step 1: Glycerone phosphate <=> D-Glyceraldehyde 3-phosphate. D-Glyceraldehyde 3-phosphate <=> Glycerone phosphate (R01015, EC 5.3.1.1). Catalysed by triosephosphate isomerase (TIM): pgk_tpi (L21SP5_00032).
Step 2: D-Glyceraldehyde 3-phosphate <=> 3-Phospho-D-glyceroyl phosphate. D-Glyceraldehyde 3-phosphate + Orthophosphate + NAD+ <=> 3-Phospho-D-glyceroyl phosphate + NADH + H+ (R01061, EC 1.2.1.12). Catalysed by glyceraldehyde 3-phosphate dehydrogenase (phosphorylating): gap (L21SP5_02517).
Step 3: 3-Phospho-D-glyceroyl phosphate <=> 3-Phospho-D-glycerate. ATP + 3-Phospho-D-glycerate <=> ADP + 3-Phospho-D-glyceroyl phosphate (R01512, EC 2.7.2.3). Catalysed by phosphoglycerate kinase: pgk (L21SP5_01910).
Step 4: 3-Phospho-D-glycerate <=> 2-Phospho-D-glycerate. 2-Phospho-D-glycerate <=> 3-Phospho-D-glycerate (R01518, EC 5.4.2.12). Catalysed by 2,3-bisphosphoglycerate-independent phosphoglycerate mutase: gpmI (L21SP5_01793).
Step 5: 2-Phospho-D-glycerate <=> Phosphoenolpyruvate. 2-Phospho-D-glycerate <=> Phosphoenolpyruvate + H2O (R00658, EC 4.2.1.11). Catalysed by enolase 1/2/3: eno (L21SP5_03070).
Step 6: Phosphoenolpyruvate => Pyruvate. ATP + Pyruvate <=> ADP + Phosphoenolpyruvate (R00200, EC 2.7.1.40). Catalysed by pyruvate kinase: pyk (L21SP5_02866).

Ornithine biosynthesis, glutamate => ornithine (module M00028, complete in this genome)
Step 1: L-Glutamate => N-Acetyl-L-glutamate. Acetyl-CoA + L-Glutamate <=> CoA + N-Acetyl-L-glutamate (R00259, EC 2.3.1.1). Catalysed by glutamate N-acetyltransferase / amino-acid N-acetyltransferase: argJ (L21SP5_02751).
Step 2: N-Acetyl-L-glutamate => N-Acetyl-L-glutamate 5-phosphate. ATP + N-Acetyl-L-glutamate <=> ADP + N-Acetyl-L-glutamate 5-phosphate (R02649, EC 2.7.2.8). Catalysed by acetylglutamate kinase: argB (L21SP5_02748).
Step 3: N-Acetyl-L-glutamate 5-phosphate => N-Acetyl-L-glutamate 5-semialdehyde. N-Acetyl-L-glutamate 5-semialdehyde + Orthophosphate + NADP+ <=> N-Acetyl-L-glutamate 5-phosphate + NADPH + H+ (R03443, EC 1.2.1.38). Catalysed by N-acetyl-gamma-glutamyl-phosphate reductase: argC (L21SP5_02750).
Step 4: N-Acetyl-L-glutamate 5-semialdehyde => N-Acetylornithine. N-Acetylornithine + 2-Oxoglutarate <=> N-Acetyl-L-glutamate 5-semialdehyde + L-Glutamate (R02283, EC 2.6.1.11). Catalysed by acetylornithine/N-succinyldiaminopimelate aminotransferase: argD (L21SP5_02749).
Step 5: N-Acetylornithine => L-Ornithine. N-Acetylornithine + L-Glutamate <=> L-Ornithine + N-Acetyl-L-glutamate (R02282, EC 2.3.1.35). Catalysed by glutamate N-acetyltransferase / amino-acid N-acetyltransferase: argJ.

Pentose phosphate pathway, non-oxidative phase, fructose-6P => ribose-5P (module M00007, complete in this genome)
Step 1: D-Fructose 6-phosphate + D-Glyceraldehyde 3-phosphate <=> D-Erythrose 4-phosphate + D-Xylulose 5-phosphate (R01067, EC 2.2.1.1). Catalysed by transketolase: dxs_1 (L21SP5_00516), dxs_2 (L21SP5_01528), tktA_1 (L21SP5_01529), tktA_2 (L21SP5_03125).
Step 2: D-Erythrose 4-phosphate + D-Fructose 6-phosphate <=> Sedoheptulose 7-phosphate + D-Glyceraldehyde 3-phosphate. Sedoheptulose 7-phosphate + D-Glyceraldehyde 3-phosphate <=> D-Erythrose 4-phosphate + D-Fructose 6-phosphate (R08575, EC 2.2.1.2). Catalysed by transaldolase: tal (L21SP5_02627).
Step 3: Sedoheptulose 7-phosphate + D-Glyceraldehyde 3-phosphate <=> D-Ribose 5-phosphate + D-Xylulose 5-phosphate (R01641, EC 2.2.1.1). Catalysed by transketolase: dxs_1, dxs_2, tktA_1, tktA_2.
Step 4: D-Xylulose 5-phosphate <=> D-Ribulose 5-phosphate. D-Ribulose 5-phosphate <=> D-Xylulose 5-phosphate (R01529, EC 5.1.3.1). Catalysed by ribulose-phosphate 3-epimerase: rpe (L21SP5_01309).
Step 5: D-Ribulose 5-phosphate <=> D-Ribose 5-phosphate. D-Ribose 5-phosphate <=> D-Ribulose 5-phosphate (R01056, EC 5.3.1.6). Catalysed by ribose 5-phosphate isomerase B: rpiB (L21SP5_02069).

Citrate cycle, first carbon oxidation, oxaloacetate => 2-oxoglutarate (module M00010, complete in this genome)
Step 1: Oxaloacetate + Acetyl-CoA => Citrate. Citrate + CoA <=> Acetyl-CoA + H2O + Oxaloacetate (R00351, EC 2.3.3.1). Catalysed by citrate synthase: gltA2 (L21SP5_02619).
Step 2: Citrate => Isocitrate. Citrate <=> cis-Aconitate + H2O (R01325, EC 4.2.1.3). Catalysed by aconitate hydratase: acn (L21SP5_02620), dmdA (L21SP5_03774). Then: Isocitrate <=> cis-Aconitate + H2O (R01900, EC 4.2.1.3). Catalysed by aconitate hydratase: acn, dmdA. Alternatively: Citrate <=> Isocitrate (R01324, EC 4.2.1.3). Catalysed by aconitate hydratase: acn, dmdA.
Step 3: Isocitrate => 2-Oxoglutarate. Isocitrate + NADP+ <=> Oxalosuccinate + NADPH + H+ (R01899, EC 1.1.1.42). Catalysed by isocitrate dehydrogenase: icd (L21SP5_03411). Then: Oxalosuccinate <=> 2-Oxoglutarate + CO2 (R00268, EC 1.1.1.42). Catalysed by isocitrate dehydrogenase: icd. Alternatively: Isocitrate + NADP+ <=> 2-Oxoglutarate + CO2 + NADPH + H+ (R00267, EC 1.1.1.42). Catalysed by isocitrate dehydrogenase: icd. Alternatively: Isocitrate + NAD+ <=> 2-Oxoglutarate + CO2 + NADH + H+ (R00709, EC 1.1.1.41). Catalysed by isocitrate dehydrogenase (NAD+): hicd (L21SP5_00839).

Cysteine biosynthesis, serine => cysteine (module M00021, complete in this genome)
Step 1: L-Serine => O-Acetyl-L-serine. L-Serine + Acetyl-CoA <=> O-Acetyl-L-serine + CoA (R00586, EC 2.3.1.30). Catalysed by serine O-acetyltransferase: cysE (L21SP5_01865).
Step 2: O-Acetyl-L-serine + Hydrogen sulfide => L-Cysteine. O-Acetyl-L-serine + Hydrogen sulfide <=> L-Cysteine + Acetate (R00897, EC 2.5.1.47). Catalysed by cysteine synthase: cysK_1 (L21SP5_01867), cysK_2 (L21SP5_02722).

Lysine biosynthesis, succinyl-DAP pathway, aspartate => lysine (module M00016, partly present)
Step 1: L-Aspartate => 4-Phospho-L-aspartate. Reaction R00480 (lysC_1, thrA, lysC_2), as in step 1 of module M00527.
Step 2: 4-Phospho-L-aspartate => L-Aspartate 4-semialdehyde. Reaction R02291 (asd), as in step 2 of module M00527.
Step 3: L-Aspartate 4-semialdehyde => (2S,4S)-4-Hydroxy-2,3,4,5-tetrahydrodipicolinate. Reaction R10147 (dapA), as in step 3 of module M00527.
Step 4: (2S,4S)-4-Hydroxy-2,3,4,5-tetrahydrodipicolinate => 2,3,4,5-Tetrahydrodipicolinate. Reaction R04198 (dapB), as in step 4 of module M00527. Alternatively: Reaction R04199 (dapB), as in step 4 of module M00527.
Step 5: 2,3,4,5-Tetrahydrodipicolinate => N-Succinyl-2-L-amino-6-oxoheptanedioate. Succinyl-CoA + 2,3,4,5-Tetrahydrodipicolinate + H2O <=> CoA + N-Succinyl-2-L-amino-6-oxoheptanedioate (R04365, EC 2.3.1.117). Catalysed by 2,3,4,5-tetrahydropyridine-2,6-dicarboxylate N-succinyltransferase: dapD (L21SP5_02666).
Step 6: N-Succinyl-2-L-amino-6-oxoheptanedioate => N-Succinyl-LL-2,6-diaminoheptanedioate. N-Succinyl-LL-2,6-diaminoheptanedioate + 2-Oxoglutarate <=> N-Succinyl-2-L-amino-6-oxoheptanedioate + L-Glutamate (R04475, EC 2.6.1.17). Catalysed by acetylornithine/N-succinyldiaminopimelate aminotransferase: argD.
Step 7: N-Succinyl-LL-2,6-diaminoheptanedioate => LL-2,6-Diaminoheptanedioate. Reaction R02734. No gene is listed for this step.
Step 8: LL-2,6-Diaminoheptanedioate => meso-2,6-Diaminoheptanedioate. Reaction R02735 (dapF), as in step 6 of module M00527.
Step 9: meso-2,6-Diaminoheptanedioate => L-Lysine. Reaction R00451 (lysA), as in step 7 of module M00527.

Methionine biosynthesis, aspartate => homoserine => methionine (module M00017, partly present)
Step 1: L-Aspartate => 4-Phospho-L-aspartate. Reaction R00480 (lysC_1, thrA, lysC_2), as in step 1 of module M00527.
Step 2: 4-Phospho-L-aspartate => L-Aspartate 4-semialdehyde. Reaction R02291 (asd), as in step 2 of module M00527.
Step 3: L-Aspartate 4-semialdehyde => L-Homoserine. L-Homoserine + NAD+ <=> L-Aspartate 4-semialdehyde + NADH + H+ (R01773, EC 1.1.1.3). Catalysed by homoserine dehydrogenase: hom (L21SP5_01558). Alternatively: L-Homoserine + NADP+ <=> L-Aspartate 4-semialdehyde + NADPH + H+ (R01775, EC 1.1.1.3). Catalysed by homoserine dehydrogenase: hom.
Step 4: L-Homoserine => O-Succinyl-L-homoserine. Succinyl-CoA + L-Homoserine <=> CoA + O-Succinyl-L-homoserine (R01777, EC 2.3.1.46). Catalysed by homoserine O-acetyltransferase/O-succinyltransferase: metX (L21SP5_01557).
Step 5: O-Succinyl-L-homoserine => L-Cystathionine. Reaction R03260. No gene is listed for this step.
Step 6: From the product of step 3: L-Homoserine => O-Phospho-L-homoserine. Reaction R01771. No gene is listed for this step.
Step 7: O-Phospho-L-homoserine => L-Cystathionine. Reaction R13363. No gene is listed for this step.
Step 8: L-Cystathionine => L-Homocysteine. L-Cystathionine + H2O <=> L-Homocysteine + Ammonia + Pyruvate (R01286, EC 4.4.1.13). Catalysed by cysteine-S-conjugate beta-lyase: patB (L21SP5_02080).
Step 9: L-Homocysteine => L-Methionine. 5-Methyltetrahydrofolate + L-Homocysteine <=> Tetrahydrofolate + L-Methionine (R00946, EC 2.1.1.13). Catalysed by 5-methyltetrahydrofolate--homocysteine methyltransferase: metH (L21SP5_01560).

Shikimate pathway, phosphoenolpyruvate + erythrose-4P => chorismate (module M00022, partly present)
Step 1: Phosphoenolpyruvate + D-Erythrose 4-phosphate => 2-Dehydro-3-deoxy-D-arabino-heptonate 7-phosphate. Reaction R01826. No gene is listed for this step.
Step 2: 2-Dehydro-3-deoxy-D-arabino-heptonate 7-phosphate => 3-Dehydroquinate. 2-Dehydro-3-deoxy-D-arabino-heptonate 7-phosphate <=> 3-Dehydroquinate + Orthophosphate (R03083, EC 4.2.3.4). Catalysed by 3-dehydroquinate synthase: aroB (L21SP5_01544).
Step 3: 3-Dehydroquinate => 3-Dehydroshikimate. 3-Dehydroquinate <=> 3-Dehydroshikimate + H2O (R03084, EC 4.2.1.10). Catalysed by 3-dehydroquinate dehydratase II: yqhS (L21SP5_00991).
Step 4: 3-Dehydroshikimate => Shikimate. Reaction R02413. No gene is listed for this step.
Step 5: Shikimate => Shikimate 3-phosphate. ATP + Shikimate <=> ADP + Shikimate 3-phosphate (R02412, EC 2.7.1.71). Catalysed by shikimate kinase: aroK (L21SP5_02594).
Step 6: Shikimate 3-phosphate => 5-O-(1-Carboxyvinyl)-3-phosphoshikimate. Phosphoenolpyruvate + Shikimate 3-phosphate <=> Orthophosphate + 5-O-(1-Carboxyvinyl)-3-phosphoshikimate (R03460, EC 2.5.1.19). Catalysed by 3-phosphoshikimate 1-carboxyvinyltransferase: aroA (L21SP5_01545).
Step 7: 5-O-(1-Carboxyvinyl)-3-phosphoshikimate => Chorismate. 5-O-(1-Carboxyvinyl)-3-phosphoshikimate <=> Chorismate + Orthophosphate (R01714, EC 4.2.3.5). Catalysed by chorismate synthase: aroC (L21SP5_02743).

Tyrosine biosynthesis, chorismate => HPP => tyrosine (module M00025, partly present)
Step 1: Chorismate <=> Prephenate (R01715, EC 5.4.99.5). Catalysed by chorismate mutase: aroF_1 (L21SP5_01789), aroF_2 (L21SP5_02744).
Step 2: Prephenate => 3-(4-Hydroxyphenyl)pyruvate. Prephenate + NAD+ <=> 3-(4-Hydroxyphenyl)pyruvate + CO2 + NADH + H+ (R01728, EC 1.3.1.12). Catalysed by prephenate dehydrogenase: tyrC (L21SP5_02745).
Step 3: 3-(4-Hydroxyphenyl)pyruvate => L-Tyrosine. L-Tyrosine + 2-Oxoglutarate <=> 3-(4-Hydroxyphenyl)pyruvate + L-Glutamate (R00734, EC 2.6.1.1, 2.6.1.9). Catalysed by aspartate aminotransferase: L21SP5_01438, aspC (L21SP5_01463); histidinol-phosphate aminotransferase: hisC.

Serine biosynthesis, glycerate-3P => serine (module M00020, partly present)
Step 1: 3-Phospho-D-glycerate <=> 3-Phosphonooxypyruvate. 3-Phospho-D-glycerate + NAD+ <=> 3-Phosphonooxypyruvate + NADH + H+ (R01513, EC 1.1.1.95). Catalysed by D-3-phosphoglycerate dehydrogenase / 2-oxoglutarate reductase: serA_1 (L21SP5_00066), serA_2 (L21SP5_02076).
Step 2: 3-Phosphonooxypyruvate <=> O-Phospho-L-serine. O-Phospho-L-serine + 2-Oxoglutarate <=> 3-Phosphonooxypyruvate + L-Glutamate (R04173, EC 2.6.1.52). Catalysed by phosphoserine aminotransferase: serC (L21SP5_00067).
Step 3: O-Phospho-L-serine => L-Serine. Reaction R00582. No gene is listed for this step.

Formaldehyde assimilation, ribulose monophosphate pathway (module M00345, partly present)
Step 1: D-Ribulose 5-phosphate + Formaldehyde <=> D-arabino-Hex-3-ulose 6-phosphate. Reaction R05338. No gene is listed for this step.
Step 2: D-arabino-Hex-3-ulose 6-phosphate <=> D-Fructose 6-phosphate. Reaction R05339. No gene is listed for this step.
Step 3: D-Fructose 6-phosphate <=> D-Fructose 1,6-bisphosphate. ATP + D-Fructose 6-phosphate <=> ADP + D-Fructose 1,6-bisphosphate (R00756, EC 2.7.1.11). Catalysed by ATP-dependent phosphofructokinase / diphosphate-dependent phosphofructokinase: pfp_1 (L21SP5_00726), pfp_2 (L21SP5_01144), pfkA1 (L21SP5_03337).
Step 4: D-Fructose 1,6-bisphosphate <=> D-Glyceraldehyde 3-phosphate. D-Fructose 1,6-bisphosphate <=> Glycerone phosphate + D-Glyceraldehyde 3-phosphate (R01068, EC 4.1.2.13). Catalysed by fructose-bisphosphate aldolase, class II: fbaA (L21SP5_03717); fructose-bisphosphate aldolase, class I: fbaB (L21SP5_01671).

Further reactions
* 3-Methyl-2-oxobutanoic acid <=> L-Valine. L-Valine + 2-Oxoglutarate <=> 3-Methyl-2-oxobutanoic acid + L-Glutamate (R01214, EC 2.6.1.42). Catalysed by branched-chain amino acid aminotransferase: pabC (L21SP5_01026), ilvE (L21SP5_01907), dat (L21SP5_03944).
* (S)-3-Methyl-2-oxopentanoic acid <=> L-Isoleucine. L-Isoleucine + 2-Oxoglutarate <=> (S)-3-Methyl-2-oxopentanoic acid + L-Glutamate (R02199, EC 2.6.1.42). Catalysed by branched-chain amino acid aminotransferase: pabC, ilvE, dat.
* L-Threonine => 2-Oxobutanoate. L-Threonine <=> 2-Oxobutanoate + Ammonia (R00996, EC 4.3.1.19). Catalysed by threonine dehydratase: psdht (L21SP5_02250).
* L-Methionine => S-Adenosyl-L-methionine. Orthophosphate + Diphosphate + S-Adenosyl-L-methionine <=> ATP + L-Methionine + H2O (R00177, EC 2.5.1.6). Catalysed by S-adenosylmethionine synthetase: metK (L21SP5_03807).
* Carbamoyl phosphate + L-Ornithine => L-Citrulline. Carbamoyl phosphate + L-Ornithine <=> Orthophosphate + L-Citrulline (R01398, EC 2.1.3.3). Catalysed by ornithine carbamoyltransferase: argF_1 (L21SP5_00276).
* O-Phospho-L-homoserine => L-Threonine. O-Phospho-L-homoserine + H2O <=> L-Threonine + Orthophosphate (R01466, EC 4.2.3.1). Catalysed by threonine synthase: thrC_1 (L21SP5_02721), thrC_2 (L21SP5_02905).
* (R)-2-Methylmalate => 2-Methylmaleate. (R)-2-Methylmalate <=> 2-Methylmaleate + H2O (R03896, EC 4.2.1.35). Catalysed by 3-isopropylmalate/(R)-2-methylmalate dehydratase large subunit: hacA_1 (L21SP5_02622).
* 2-Methylmaleate => D-erythro-3-Methylmalate. 2-Methylmaleate + H2O <=> D-erythro-3-Methylmalate (R03898, EC 4.2.1.35). Catalysed by 3-isopropylmalate/(R)-2-methylmalate dehydratase large subunit: hacA_1.
* Phenylpyruvate => L-Phenylalanine. L-Phenylalanine + 2-Oxoglutarate <=> Phenylpyruvate + L-Glutamate (R00694, EC 2.6.1.1, 2.6.1.9). Catalysed by aspartate aminotransferase: L21SP5_01438, aspC; histidinol-phosphate aminotransferase: hisC.
* L-Serine + L-Homocysteine => L-Cystathionine. L-Serine + L-Homocysteine <=> L-Cystathionine + H2O (R01290, EC 4.2.1.22). Catalysed by cystathionine beta-synthase: cbs (L21SP5_03369).
* D-Ribose 5-phosphate => 5-Phospho-alpha-D-ribose 1-diphosphate. ATP + D-Ribose 5-phosphate <=> AMP + 5-Phospho-alpha-D-ribose 1-diphosphate (R01049, EC 2.7.6.1). Catalysed by ribose-phosphate pyrophosphokinase: prs (L21SP5_02940).
* Pyruvate => Oxaloacetate. ATP + Pyruvate + HCO3- <=> ADP + Orthophosphate + Oxaloacetate (R00344, EC 6.4.1.1). Catalysed by pyruvate carboxylase subunit A: cfiB (L21SP5_03751).
* alpha-Isopropylmalate => (2R,3S)-3-Isopropylmalate. (2R,3S)-3-Isopropylmalate <=> alpha-Isopropylmalate (R10170, EC 4.2.1.33). Catalysed by 3-isopropylmalate/(R)-2-methylmalate dehydratase large subunit: hacA_1.
* L-Aspartate <=> Oxaloacetate. L-Aspartate + 2-Oxoglutarate <=> Oxaloacetate + L-Glutamate (R00355, EC 2.6.1.1). Catalysed by aspartate aminotransferase: L21SP5_01438, aspC.
* L-Aspartate => L-Asparagine. ATP + L-Aspartate + L-Glutamine + H2O <=> AMP + Diphosphate + L-Asparagine + L-Glutamate (R00578, EC 6.3.5.4). Catalysed by asparagine synthase (glutamine-hydrolysing): asnB_1 (L21SP5_01285), asnB_2 (L21SP5_01439).
* L-Glutamate => L-Glutamine. ATP + L-Glutamate + Ammonia <=> ADP + Orthophosphate + L-Glutamine (R00253, EC 6.3.1.2). Catalysed by glutamine synthetase: glnA_1 (L21SP5_01776), glnA_2 (L21SP5_02548).
* L-Glutamine => L-Glutamate. 2 L-Glutamate + NADP+ <=> L-Glutamine + 2-Oxoglutarate + NADPH + H+ (R00114, EC 1.4.1.13). Catalysed by glutamate synthase (NADPH) small chain: gltD_2 (L21SP5_02560), gltD_3 (L21SP5_02711).
* L-Threonine <=> Glycine. L-Threonine <=> Glycine + Acetaldehyde (R00751, EC 4.1.2.48). Catalysed by threonine aldolase: ltaE (L21SP5_01600).
* Glycine <=> L-Serine. 5,10-Methylenetetrahydrofolate + Glycine + H2O <=> Tetrahydrofolate + L-Serine (R00945, EC 2.1.2.1). Catalysed by glycine hydroxymethyltransferase: glyA (L21SP5_03491).
* L-Serine => Pyruvate. L-Serine <=> Pyruvate + Ammonia (R00220, EC 4.3.1.17, 4.3.1.19). Catalysed by L-serine dehydratase: tdcG (L21SP5_03341); threonine dehydratase: psdht.
* O-Phospho-L-serine => L-Cysteine. O-Phospho-L-serine + Hydrogen sulfide <=> L-Cysteine + Orthophosphate (R07274, EC 2.5.1.47). Catalysed by cysteine synthase: cysK_1, cysK_2.
* L-Histidinol => L-Histidine. L-Histidinol + 2 NAD+ + H2O <=> L-Histidine + 2 NADH + 2 H+ (R01158, EC 1.1.1.23). Catalysed by histidinol dehydrogenase: hisD.
* L-Leucine <=> 4-Methyl-2-oxopentanoate. L-Leucine + 2-Oxoglutarate <=> 4-Methyl-2-oxopentanoate + L-Glutamate (R01090, EC 2.6.1.42). Catalysed by branched-chain amino acid aminotransferase: pabC, ilvE, dat.

Modules complete in this genome
* Lysine biosynthesis, DAP aminotransferase pathway, aspartate => lysine (M00527)
* Cysteine biosynthesis, serine => cysteine (M00021)
* Tryptophan biosynthesis, chorismate => tryptophan (M00023)
* Histidine biosynthesis, PRPP => histidine (M00026)
* Ornithine biosynthesis, glutamate => ornithine (M00028)
* Citrate cycle, first carbon oxidation, oxaloacetate => 2-oxoglutarate (M00010)
* Glycolysis, core module involving three-carbon compounds (M00002)
* PRPP biosynthesis, ribose-5P => PRPP (M00005)
* Pentose phosphate pathway, non-oxidative phase, fructose-6P => ribose-5P (M00007)
